# Microbial metabolism in diverse environments - Oratosquilla oratoria (Japanese mantis shrimp)
KEGG pathway oot01120
Organism: Oratosquilla oratoria (Japanese mantis shrimp) (Eukaryotes > Animals > other Arthropods > Crustaceans)
Derived from the reference map by orthology, which does not show that the pathway is active here.
Only part of this genome's gene assignments is listed here.
Class: Pathway map

[Pentose phosphate pathway, oxidative phase, glucose-6P => ribulose-5P (module M00006, complete in this genome)]
1) beta-D-Glucose 6-phosphate <=> D-Glucono-1,5-lactone 6-phosphate. beta-D-Glucose 6-phosphate + NADP+ <=> D-Glucono-1,5-lactone 6-phosphate + NADPH + H+ (R02736, EC 1.1.1.363, 1.1.1.49). Catalysed by glucose-6-phosphate 1-dehydrogenase: Zw (143020886). Alternatively: beta-D-Glucose 6-phosphate + NAD+ <=> D-Glucono-1,5-lactone 6-phosphate + NADH + H+ (R10907, EC 1.1.1.363). Catalysed by glucose-6-phosphate 1-dehydrogenase: Zw.
2) D-Glucono-1,5-lactone 6-phosphate <=> 6-Phospho-D-gluconate. D-Glucono-1,5-lactone 6-phosphate + H2O <=> 6-Phospho-D-gluconate (R02035, EC 3.1.1.31). Catalysed by 6-phosphogluconolactonase: Pgls (143019612).
3) 6-Phospho-D-gluconate <=> D-Ribulose 5-phosphate. 6-Phospho-D-gluconate + NADP+ <=> D-Ribulose 5-phosphate + CO2 + NADPH + H+ (R01528, EC 1.1.1.44). Catalysed by 6-phosphogluconate dehydrogenase: Pgd (143035098). Alternatively: 6-Phospho-D-gluconate + NAD+ <=> D-Ribulose 5-phosphate + CO2 + NADH + H+ (R10221, EC 1.1.1.343). Catalysed by 6-phosphogluconate dehydrogenase: Pgd.

[Pentose phosphate pathway, non-oxidative phase, fructose-6P => ribose-5P (module M00007, complete in this genome)]
1) D-Fructose 6-phosphate + D-Glyceraldehyde 3-phosphate <=> D-Erythrose 4-phosphate + D-Xylulose 5-phosphate (R01067, EC 2.2.1.1). Catalysed by transketolase: 143026989.
2) D-Erythrose 4-phosphate + D-Fructose 6-phosphate <=> Sedoheptulose 7-phosphate + D-Glyceraldehyde 3-phosphate. Sedoheptulose 7-phosphate + D-Glyceraldehyde 3-phosphate <=> D-Erythrose 4-phosphate + D-Fructose 6-phosphate (R08575, EC 2.2.1.2). Catalysed by transaldolase: Taldo (143033957).
3) Sedoheptulose 7-phosphate + D-Glyceraldehyde 3-phosphate <=> D-Ribose 5-phosphate + D-Xylulose 5-phosphate (R01641, EC 2.2.1.1). Catalysed by transketolase: 143026989.
4) D-Xylulose 5-phosphate <=> D-Ribulose 5-phosphate. Reaction R01529.
5) D-Ribulose 5-phosphate <=> D-Ribose 5-phosphate. D-Ribose 5-phosphate <=> D-Ribulose 5-phosphate (R01056, EC 5.3.1.6). Catalysed by ribose 5-phosphate isomerase A: Rpi (143033870).

[Pentose phosphate pathway (Pentose phosphate cycle) (module M00004, partly present)]
1) beta-D-Glucose 6-phosphate <=> D-Glucono-1,5-lactone 6-phosphate. Reaction R02736 (Zw), as in step 1 of module M00006. Alternatively: Reaction R10907 (Zw), as in step 1 of module M00006.
2) D-Glucono-1,5-lactone 6-phosphate <=> 6-Phospho-D-gluconate. Reaction R02035 (Pgls), as in step 2 of module M00006.
3) 6-Phospho-D-gluconate <=> D-Ribulose 5-phosphate. Reaction R01528 (Pgd), as in step 3 of module M00006. Alternatively: Reaction R10221 (Pgd), as in step 3 of module M00006.
4) D-Ribulose 5-phosphate <=> D-Xylulose 5-phosphate. Reaction R01529.
5) From the product of step 3: D-Ribulose 5-phosphate <=> D-Ribose 5-phosphate. Reaction R01056 (Rpi), as in step 5 of module M00007.
6) D-Ribose 5-phosphate + D-Xylulose 5-phosphate <=> Sedoheptulose 7-phosphate + D-Glyceraldehyde 3-phosphate. Reaction R01641 (143026989), as in step 3 of module M00007.
7) Sedoheptulose 7-phosphate + D-Glyceraldehyde 3-phosphate <=> D-Erythrose 4-phosphate + D-Fructose 6-phosphate. Reaction R08575 (Taldo), as in step 2 of module M00007.
8) D-Erythrose 4-phosphate + D-Xylulose 5-phosphate <=> D-Fructose 6-phosphate + D-Glyceraldehyde 3-phosphate. Reaction R01067 (143026989), as in step 1 of module M00007.
9) D-Fructose 6-phosphate <=> alpha-D-Glucose 6-phosphate. alpha-D-Glucose 6-phosphate <=> D-Fructose 6-phosphate (R13199, EC 5.3.1.9). Catalysed by glucose-6-phosphate isomerase: Pgi (143038815).
10) alpha-D-Glucose 6-phosphate <=> beta-D-Glucose 6-phosphate (R02739, EC 5.3.1.9). Catalysed by glucose-6-phosphate isomerase: Pgi.

[Reductive pentose phosphate cycle (Calvin cycle) (module M00165, partly present)]
1) CO2 + D-Ribulose 1,5-bisphosphate <=> 3-Phospho-D-glycerate. Reaction R00024.
2) 3-Phospho-D-glycerate <=> 3-Phospho-D-glyceroyl phosphate. ATP + 3-Phospho-D-glycerate <=> ADP + 3-Phospho-D-glyceroyl phosphate (R01512, EC 2.7.2.3). Catalysed by phosphoglycerate kinase: Pgk (143033484).
3) 3-Phospho-D-glyceroyl phosphate <=> D-Glyceraldehyde 3-phosphate. D-Glyceraldehyde 3-phosphate + Orthophosphate + NAD+ <=> 3-Phospho-D-glyceroyl phosphate + NADH + H+ (R01061, EC 1.2.1.12). Catalysed by glyceraldehyde 3-phosphate dehydrogenase (phosphorylating): 143035055.
4) D-Glyceraldehyde 3-phosphate <=> Glycerone phosphate. Reaction R01015.
5) D-Glyceraldehyde 3-phosphate + Glycerone phosphate <=> D-Fructose 1,6-bisphosphate. D-Fructose 1,6-bisphosphate <=> Glycerone phosphate + D-Glyceraldehyde 3-phosphate (R01068, EC 4.1.2.13). Catalysed by fructose-bisphosphate aldolase, class I: 143020882, Ald1 (143020883).
6) D-Fructose 1,6-bisphosphate <=> D-Fructose 6-phosphate. D-Fructose 1,6-bisphosphate + H2O <=> D-Fructose 6-phosphate + Orthophosphate (R00762, EC 3.1.3.11). Catalysed by fructose-1,6-bisphosphatase I: fbp (143028257).
7) D-Fructose 6-phosphate + D-Glyceraldehyde 3-phosphate <=> D-Erythrose 4-phosphate + D-Xylulose 5-phosphate. Reaction R01067 (143026989), as in step 1 of module M00007.
8) D-Erythrose 4-phosphate + Glycerone phosphate <=> Sedoheptulose 1,7-bisphosphate. Sedoheptulose 1,7-bisphosphate <=> Glycerone phosphate + D-Erythrose 4-phosphate (R01829, EC 4.1.2.13). Catalysed by fructose-bisphosphate aldolase, class I: 143020882, Ald1.
9) From the product of step 7: D-Erythrose 4-phosphate + D-Fructose 6-phosphate <=> Sedoheptulose 7-phosphate + D-Glyceraldehyde 3-phosphate. Reaction R08575 (Taldo), as in step 2 of module M00007.
10) From the product of step 8: Sedoheptulose 1,7-bisphosphate <=> Sedoheptulose 7-phosphate. Reaction R01845.
11) Sedoheptulose 7-phosphate + D-Glyceraldehyde 3-phosphate <=> D-Ribose 5-phosphate + D-Xylulose 5-phosphate. Reaction R01641 (143026989), as in step 3 of module M00007.
12) D-Ribose 5-phosphate <=> D-Ribulose 5-phosphate. Reaction R01056 (Rpi), as in step 5 of module M00007.
13) From the product of step 11: D-Xylulose 5-phosphate <=> D-Ribulose 5-phosphate. Reaction R01529.
14) D-Ribulose 5-phosphate <=> D-Ribulose 1,5-bisphosphate. Reaction R01523.

[Further reactions]
- Acetyl-CoA <=> Malonyl-CoA. ATP + Acetyl-CoA + HCO3- <=> ADP + Orthophosphate + Malonyl-CoA (R00742, EC 6.4.1.2). Catalysed by acetyl-CoA carboxylase / biotin carboxylase 1: ACC (143040647).
- 3-Hydroxypropionyl-CoA <=> Propenoyl-CoA. 3-Hydroxypropionyl-CoA <=> Propenoyl-CoA + H2O (R03045, EC 4.2.1.17). Catalysed by enoyl-CoA hydratase: Echs1 (143033343).
- Propanoyl-CoA <=> (S)-Methylmalonyl-CoA. ATP + Propanoyl-CoA + HCO3- <=> ADP + Orthophosphate + (S)-Methylmalonyl-CoA (R01859, EC 6.4.1.3). Catalysed by propionyl-CoA carboxylase alpha subunit: 143019545; propionyl-CoA carboxylase beta subunit: 143038554.
- (R)-Methylmalonyl-CoA <=> Succinyl-CoA (R00833, EC 5.4.99.2). Catalysed by methylmalonyl-CoA mutase: 143025464.
- Succinate <=> Fumarate. Quinone + Succinate <=> Hydroquinone + Fumarate (R02164, EC 1.3.5.1). Catalysed by succinate dehydrogenase (ubiquinone) iron-sulfur subunit: 143027815; succinate dehydrogenase (ubiquinone) cytochrome b560 subunit: 143039719; succinate dehydrogenase (ubiquinone) membrane anchor subunit: SdhD (143024903).
- Fumarate <=> (S)-Malate. (S)-Malate <=> Fumarate + H2O (R01082, EC 4.2.1.2). Catalysed by fumarate hydratase, class II: 143032875.
- Crotonoyl-CoA <=> (S)-3-Hydroxybutanoyl-CoA. (S)-3-Hydroxybutanoyl-CoA <=> Crotonoyl-CoA + H2O (R03026, EC 4.2.1.17). Catalysed by enoyl-CoA hydratase: Echs1.
- (S)-3-Hydroxybutanoyl-CoA <=> Acetoacetyl-CoA. (S)-3-Hydroxybutanoyl-CoA + NAD+ <=> Acetoacetyl-CoA + NADH + H+ (R01975, EC 1.1.1.35). Catalysed by 3-hydroxyacyl-CoA dehydrogenase: 143020336.
- Acetoacetyl-CoA <=> Acetyl-CoA. 2 Acetyl-CoA <=> CoA + Acetoacetyl-CoA (R00238, EC 2.3.1.9). Catalysed by acetyl-CoA C-acetyltransferase: Acat1 (143018543).
- Pyruvate <=> Oxaloacetate. ATP + Pyruvate + HCO3- <=> ADP + Orthophosphate + Oxaloacetate (R00344, EC 6.4.1.1). Catalysed by pyruvate carboxylase: PCB (143035089).
- Oxaloacetate <=> (S)-Malate. (S)-Malate + NAD+ <=> Oxaloacetate + NADH + H+ (R00342, EC 1.1.1.37). Catalysed by malate dehydrogenase: Mdh2 (143041473).
- 2-Oxoglutarate <=> Isocitrate. Isocitrate + NADP+ <=> 2-Oxoglutarate + CO2 + NADPH + H+ (R00267, EC 1.1.1.42). Catalysed by isocitrate dehydrogenase: 143018182, Idh (143040348).
- Citrate <=> Acetyl-CoA. ATP + Citrate + CoA <=> ADP + Orthophosphate + Acetyl-CoA + Oxaloacetate (R00352, EC 2.3.3.8). Catalysed by ATP citrate (pro-S)-lyase: ATPCL (143024692).
- Oxaloacetate + Acetyl-CoA <=> Citrate. Citrate + CoA <=> Acetyl-CoA + H2O + Oxaloacetate (R00351, EC 2.3.3.1). Catalysed by citrate synthase: kdn (143020719).
- Isocitrate <=> Oxalosuccinate. Isocitrate + NADP+ <=> Oxalosuccinate + NADPH + H+ (R01899, EC 1.1.1.42). Catalysed by isocitrate dehydrogenase: 143018182, Idh.
- Oxalosuccinate <=> 2-Oxoglutarate. Oxalosuccinate <=> 2-Oxoglutarate + CO2 (R00268, EC 1.1.1.42). Catalysed by isocitrate dehydrogenase: 143018182, Idh.
- 2-Oxoglutarate <=> L-Glutamate. L-Glutamate + NADP+ + H2O <=> 2-Oxoglutarate + Ammonia + NADPH + H+ (R00248, EC 1.4.1.3). Catalysed by glutamate dehydrogenase (NAD(P)+): Gdh (143018043).
- Glutaryl-CoA <=> Crotonoyl-CoA. Glutaryl-CoA + Electron-transferring flavoprotein <=> Crotonoyl-CoA + Reduced electron-transferring flavoprotein + CO2 (R02488, EC 1.3.8.6). Catalysed by glutaryl-CoA dehydrogenase: 143028413.
- Glycine <=> L-Serine. 5,10-Methylenetetrahydrofolate + Glycine + H2O <=> Tetrahydrofolate + L-Serine (R00945, EC 2.1.2.1). Catalysed by glycine hydroxymethyltransferase: 143019985, Shmt (143021478).
- L-Serine <=> Hydroxypyruvate. L-Serine + Glyoxylate <=> Hydroxypyruvate + Glycine (R00588, EC 2.6.1.45). Catalysed by alanine-glyoxylate transaminase / serine-glyoxylate transaminase / serine-pyruvate transaminase: Agxt (143034610).
- D-Glycerate <=> 2-Phospho-D-glycerate. D-Glycerate + ATP <=> 2-Phospho-D-glycerate + ADP (R08572, EC 2.7.1.165). Catalysed by glycerate 2-kinase: 143027737.
- 2-Phospho-D-glycerate <=> Phosphoenolpyruvate. 2-Phospho-D-glycerate <=> Phosphoenolpyruvate + H2O (R00658, EC 4.2.1.11). Catalysed by enolase 1/2/3: Eno (143037965).
- 5-Carboxy-2-pentenoyl-CoA <=> (3S)-3-Hydroxyadipyl-CoA. 5-Carboxy-2-pentenoyl-CoA + H2O <=> (3S)-3-Hydroxyadipyl-CoA (R06942, EC 4.2.1.17). Catalysed by enoyl-CoA hydratase: Echs1.
- (3S)-3-Hydroxyadipyl-CoA <=> 3-Oxoadipyl-CoA. (3S)-3-Hydroxyadipyl-CoA + NAD+ <=> 3-Oxoadipyl-CoA + NADH + H+ (R06941, EC 1.1.1.35). Catalysed by 3-hydroxyacyl-CoA dehydrogenase: 143020336.
- Oxaloacetate <=> L-Aspartate. L-Aspartate + 2-Oxoglutarate <=> Oxaloacetate + L-Glutamate (R00355, EC 2.6.1.1). Catalysed by aspartate aminotransferase, cytoplasmic: 143027633; aspartate aminotransferase, mitochondrial: Got2 (143027216).
- Pyruvate <=> L-Alanine. L-Alanine + 2-Oxoglutarate <=> Pyruvate + L-Glutamate (R00258, EC 2.6.1.2). Catalysed by alanine transaminase: 143025582.
- Acetate <=> Acetyl-CoA. ATP + Acetate + CoA <=> AMP + Diphosphate + Acetyl-CoA (R00235, EC 6.2.1.1). Catalysed by acetyl-CoA synthetase: 143035295, AcCoAS (143038888).
- (2R)-3-Sulfolactate <=> 3-Sulfopyruvate. (2R)-3-Sulfolactate + NAD+ <=> 3-Sulfopyruvate + NADH + H+ (R07136, EC 1.1.1.37). Catalysed by malate dehydrogenase: Mdh2.
- 3-Oxopropanoate <=> Acetyl-CoA. 3-Oxopropanoate + CoA + NAD+ <=> Acetyl-CoA + CO2 + NADH + H+ (R00705, EC 1.2.1.18, 1.2.1.27). Catalysed by malonate-semialdehyde dehydrogenase (acetylating) / methylmalonate-semialdehyde dehydrogenase: 143033454.
- 3-Oxopropanoate <=> Acetyl-CoA. 3-Oxopropanoate + CoA + NADP+ <=> Acetyl-CoA + CO2 + NADPH + H+ (R00706, EC 1.2.1.18). Catalysed by malonate-semialdehyde dehydrogenase (acetylating) / methylmalonate-semialdehyde dehydrogenase: 143033454.
- Glycerone <=> Glycerone phosphate. ATP + Glycerone <=> ADP + Glycerone phosphate (R01011, EC 2.7.1.29). Catalysed by triose/dihydroxyacetone kinase / FAD-AMP lyase (cyclizing): 143025629.
- D-Fructose 6-phosphate <=> D-Fructose 1,6-bisphosphate. ATP + D-Fructose 6-phosphate <=> ADP + D-Fructose 1,6-bisphosphate (R00756, EC 2.7.1.11). Catalysed by 6-phosphofructokinase 1: Pfk (143021520).
- Acetaldehyde <=> Acetate. Acetaldehyde + NAD+ + H2O <=> Acetate + NADH + H+ (R00710, EC 1.2.1.3). Catalysed by aldehyde dehydrogenase (NAD+): 143038575; aldehyde dehydrogenase family 9 member A1: 143022425; aldehyde dehydrogenase family 7 member A1: Aldh7A1 (143028627).
- Succinate <=> Succinyl-CoA. ITP + Succinate + CoA <=> IDP + Orthophosphate + Succinyl-CoA (R00727, EC 6.2.1.4). Catalysed by succinyl-CoA synthetase alpha subunit: Scsalpha1 (143026599); succinyl-CoA synthetase beta subunit: ScsbetaG (143020896), ScsbetaA (143026449).
- Fumarate + Acetoacetate <=> 4-Fumarylacetoacetate. Acetoacetate + Fumarate <=> 4-Fumarylacetoacetate + H2O (R01364, EC 3.7.1.2). Catalysed by fumarylacetoacetase: Faa (143037514).
- Pyruvate <=> Phosphoenolpyruvate. ATP + Pyruvate <=> ADP + Phosphoenolpyruvate (R00200, EC 2.7.1.40). Catalysed by pyruvate kinase: 143040342.
- Pyruvate <=> Acetyl-CoA. Pyruvate + CoA + NAD+ <=> Acetyl-CoA + CO2 + NADH + H+ (R00209, EC 1.2.1.104). Catalysed by pyruvate dehydrogenase E1 component subunit alpha: 143025542; pyruvate dehydrogenase E1 component subunit beta: Pdhb (143020635); pyruvate dehydrogenase E2 component (dihydrolipoyllysine-residue acetyltransferase): muc (143035302), 143040259.
- Succinate semialdehyde <=> Succinate. Succinate semialdehyde + NAD+ + H2O <=> Succinate + NADH + H+ (R00713, EC 1.2.1.24). Catalysed by succinate-semialdehyde dehydrogenase: Ssadh (143028140).
- L-Glutamate <=> L-Glutamine. 2 L-Glutamate + NAD+ <=> L-Glutamine + 2-Oxoglutarate + NADH + H+ (R00093, EC 1.4.1.14). Catalysed by glutamate synthase (NADH): 143037891.
- L-Glutamate <=> 2-Oxoglutarate. L-Glutamate + NAD+ + H2O <=> 2-Oxoglutarate + Ammonia + NADH + H+ (R00243, EC 1.4.1.3). Catalysed by glutamate dehydrogenase (NAD(P)+): Gdh.
- 2-Oxoglutarate <=> Succinyl-CoA. 2-Oxoglutarate + CoA + NAD+ <=> Succinyl-CoA + CO2 + NADH + H+ (R08549, EC 1.2.1.105). Catalysed by 2-oxoglutarate dehydrogenase E2 component (dihydrolipoamide succinyltransferase): 143035770.
- L-Glutamate <=> 4-Aminobutanoate. L-Glutamate <=> 4-Aminobutanoate + CO2 (R00261, EC 4.1.1.15). Catalysed by glutamate decarboxylase: Gad1 (143036053).
- L-Glutamate <=> L-Glutamyl-tRNA(Glu). tRNA(Glu) + L-Glutamate + ATP <=> L-Glutamyl-tRNA(Glu) + Diphosphate + AMP (R05578, EC 6.1.1.17). Catalysed by glutamyl-tRNA synthetase: GluRS-m (143041441).
- Porphobilinogen <=> Hydroxymethylbilane. 4 Porphobilinogen + H2O <=> Hydroxymethylbilane + 4 Ammonia (R00084, EC 2.5.1.61). Catalysed by hydroxymethylbilane synthase: Hmbs (143027702).
- Hydroxymethylbilane <=> Uroporphyrinogen III. Hydroxymethylbilane <=> Uroporphyrinogen III + H2O (R03165, EC 4.2.1.75). Catalysed by uroporphyrinogen-III synthase: 143034983.
- Isocitrate <=> 2-Oxoglutarate. Isocitrate + NAD+ <=> 2-Oxoglutarate + CO2 + NADH + H+ (R00709, EC 1.1.1.41). Catalysed by isocitrate dehydrogenase (NAD+): Idh3b (143033405), Idh3a (143037851), 143037931.
- 3-Phospho-D-glycerate <=> 3-Phosphonooxypyruvate. 3-Phospho-D-glycerate + NAD+ <=> 3-Phosphonooxypyruvate + NADH + H+ (R01513, EC 1.1.1.95). Catalysed by D-3-phosphoglycerate dehydrogenase / 2-oxoglutarate reductase: 143019927.
- L-Pipecolate <=> (S)-2,3,4,5-Tetrahydropyridine-2-carboxylate. L-Pipecolate + Oxygen <=> (S)-2,3,4,5-Tetrahydropyridine-2-carboxylate + Hydrogen peroxide (R02204, EC 1.5.3.7). Catalysed by sarcosine oxidase / L-pipecolate oxidase: 143032474.
- L-2-Aminoadipate 6-semialdehyde <=> L-2-Aminoadipate. L-2-Aminoadipate 6-semialdehyde + NAD+ + H2O <=> L-2-Aminoadipate + NADH + H+ (R03102, EC 1.2.1.31). Catalysed by aldehyde dehydrogenase family 7 member A1: Aldh7A1.
- L-2-Aminoadipate 6-semialdehyde <=> L-2-Aminoadipate. L-2-Aminoadipate 6-semialdehyde + NADP+ + H2O <=> L-2-Aminoadipate + NADPH + H+ (R03103, EC 1.2.1.31). Catalysed by aldehyde dehydrogenase family 7 member A1: Aldh7A1.
- L-Serine <=> 5,10-Methylenetetrahydromethanopterin. L-Serine + 5,6,7,8-Tetrahydromethanopterin <=> 5,10-Methylenetetrahydromethanopterin + Glycine + H2O (R09099, EC 2.1.2.1). Catalysed by glycine hydroxymethyltransferase: 143019985, Shmt.
- 2-Phospho-D-glycerate <=> 3-Phospho-D-glycerate (R01518, EC 5.4.2.11). Catalysed by 2,3-bisphosphoglycerate-dependent phosphoglycerate mutase: Pglym78 (143032318).
- alpha-D-Glucose 6-phosphate <=> beta-D-Fructose 6-phosphate (R02740, EC 5.3.1.9). Catalysed by glucose-6-phosphate isomerase: Pgi.
- 3-Fumarylpyruvate <=> Fumarate + Pyruvate. 3-Fumarylpyruvate + H2O <=> Fumarate + Pyruvate (R01085, EC 3.7.1.5). Catalysed by acylpyruvate hydrolase: 143035150.
- S-(Hydroxymethyl)glutathione <=> S-Formylglutathione. S-(Hydroxymethyl)glutathione + NAD+ <=> S-Formylglutathione + NADH + H+ (R06983, EC 1.1.1.284). Catalysed by S-(hydroxymethyl)glutathione dehydrogenase / alcohol dehydrogenase: 143023160.
- S-Formylglutathione <=> Formate. S-Formylglutathione + H2O <=> Formate + Glutathione (R00527, EC 3.1.2.12). Catalysed by S-formylglutathione hydrolase: 143037945.
- 5-Methyltetrahydrofolate <=> 5,10-Methylenetetrahydrofolate. 5-Methyltetrahydrofolate + NADP+ <=> 5,10-Methylenetetrahydrofolate + NADPH + H+ (R01224, EC 1.5.1.53). Catalysed by methylenetetrahydrofolate reductase (NADPH): 143018589.
- Xanthine <=> Urate. Xanthine + NAD+ + H2O <=> Urate + NADH + H+ (R02103, EC 1.17.1.4). Catalysed by xanthine dehydrogenase/oxidase: 143023927, 143027455, 143034854, 143035178.
- Urate <=> 5-Hydroxyisourate. Urate + Oxygen + H2O <=> 5-Hydroxyisourate + Hydrogen peroxide (R02106, EC 1.7.3.3). Catalysed by urate oxidase: Uro (143034498).
- 5-Hydroxyisourate <=> 5-Hydroxy-2-oxo-4-ureido-2,5-dihydro-1H-imidazole-5-carboxylate. 5-Hydroxyisourate + H2O <=> 5-Hydroxy-2-oxo-4-ureido-2,5-dihydro-1H-imidazole-5-carboxylate (R06601, EC 3.5.2.17). Catalysed by 5-hydroxyisourate hydrolase: 143020060.
- (S)-Allantoin <=> Allantoate. (S)-Allantoin + H2O <=> Allantoate (R02425, EC 3.5.2.5). Catalysed by allantoinase: 143036379.
- Allantoate <=> (S)-Ureidoglycolate + Urea. Allantoate + H2O <=> (S)-Ureidoglycolate + Urea (R02422, EC 3.5.3.4). Catalysed by allantoicase: 143041548.
- 1,3,7-Trimethyluric acid <=> 3,6,8-Trimethylallantoin. 1,3,7-Trimethyluric acid + Oxygen + 2 H2O <=> 3,6,8-Trimethylallantoin + CO2 + Hydrogen peroxide (R07981, EC 1.7.3.3). Catalysed by urate oxidase: Uro.
- 3'-Phosphoadenylyl sulfate <=> Adenylyl sulfate. 3'-Phosphoadenylyl sulfate + H2O <=> Adenylyl sulfate + Orthophosphate (R00508, EC 3.1.3.7). Catalysed by 3'(2'), 5'-bisphosphate nucleotidase: 143032093; Golgi-resident PAP phosphatase: 143029129.
- Sulfite <=> Sulfate. Sulfite + Oxygen + H2O <=> Sulfate + Hydrogen peroxide (R00533, EC 1.8.3.1). Catalysed by sulfite oxidase: shop (143039724).
- Hydrogen sulfide <=> S-Sulfanylglutathione. Hydrogen sulfide + Glutathione + Quinone <=> S-Sulfanylglutathione + Hydroquinone (R11929, EC 1.8.5.8). Catalysed by eukaryotic sulfide quinone oxidoreductase: Sqor (143018507).
- S-Sulfanylglutathione <=> Sulfite. S-Sulfanylglutathione + Oxygen + H2O <=> Glutathione + Sulfite (R08678, EC 1.13.11.18). Catalysed by sulfur dioxygenase: 143023053.
- Methanethiol <=> Hydrogen sulfide. Methanethiol + Oxygen + H2O <=> Hydrogen sulfide + Formaldehyde + Hydrogen peroxide (R01851, EC 1.8.3.4). Catalysed by methanethiol oxidase: 143036534.
- D-Glucose 1-phosphate <=> UDP-glucose. UTP + D-Glucose 1-phosphate <=> Diphosphate + UDP-glucose (R00289, EC 2.7.7.9). Catalysed by UTP--glucose-1-phosphate uridylyltransferase: UGP (143026677).
- UDP-glucose <=> UDP-glucuronate. UDP-glucose + H2O + 2 NAD+ <=> UDP-glucuronate + 2 NADH + 2 H+ (R00286, EC 1.1.1.22). Catalysed by UDPglucose 6-dehydrogenase: sgl (143024668).
- O-Phospho-L-serine <=> L-Serine. O-Phospho-L-serine + H2O <=> L-Serine + Orthophosphate (R00582, EC 3.1.3.3). Catalysed by phosphoserine phosphatase: aay (143018225).
- Ethanol <=> Acetaldehyde. Ethanol + NADP+ <=> Acetaldehyde + NADPH + H+ (R00746, EC 1.1.1.2). Catalysed by alcohol dehydrogenase (NADP+): 143018500.
- Ethanol <=> Acetaldehyde. Ethanol + NAD+ <=> Acetaldehyde + NADH + H+ (R00754, EC 1.1.1.1). Catalysed by S-(hydroxymethyl)glutathione dehydrogenase / alcohol dehydrogenase: 143023160.
- D-Fructose 1-phosphate <=> Glycerone phosphate. D-Fructose 1-phosphate <=> Glycerone phosphate + D-Glyceraldehyde (R02568, EC 4.1.2.13). Catalysed by fructose-bisphosphate aldolase, class I: 143020882, Ald1.
- beta-D-Glucose <=> beta-D-Glucose 6-phosphate. ATP + beta-D-Glucose <=> ADP + beta-D-Glucose 6-phosphate (R01600, EC 2.7.1.1). Catalysed by hexokinase: Hex-A (143032433), 143032892.
- beta-D-Glucose <=> beta-D-Glucose 6-phosphate. beta-D-Glucose + ADP <=> beta-D-Glucose 6-phosphate + AMP (R09086, EC 2.7.1.147). Catalysed by ADP-dependent glucokinase: 143029892.
- alpha-D-Glucose <=> alpha-D-Glucose 6-phosphate. ATP + alpha-D-Glucose <=> ADP + alpha-D-Glucose 6-phosphate (R01786, EC 2.7.1.1). Catalysed by hexokinase: Hex-A, 143032892.
- alpha-D-Glucose <=> alpha-D-Glucose 6-phosphate. alpha-D-Glucose + ADP <=> alpha-D-Glucose 6-phosphate + AMP (R09085, EC 2.7.1.147). Catalysed by ADP-dependent glucokinase: 143029892.
- D-Glucose 1-phosphate <=> alpha-D-Glucose 6-phosphate (R00959, EC 5.4.2.2). Catalysed by phosphoglucomutase: 143023177, Pgm1 (143031353); phosphoglucomutase / phosphopentomutase: Pgm2a (143037933).
- D-Glucuronate <=> D-Glucuronate 1-phosphate. ATP + D-Glucuronate <=> ADP + D-Glucuronate 1-phosphate (R01476, EC 2.7.1.43). Catalysed by glucuronokinase: 143037500.
- Pyridoxamine <=> Pyridoxal. Pyridoxamine + H2O + Oxygen <=> Pyridoxal + Ammonia + Hydrogen peroxide (R01710, EC 1.4.3.5). Catalysed by pyridoxamine 5'-phosphate oxidase: 143027626.
- Pyridoxine <=> Pyridoxal. Pyridoxine + Oxygen <=> Pyridoxal + Hydrogen peroxide (R01711, EC 1.4.3.5). Catalysed by pyridoxamine 5'-phosphate oxidase: 143027626.
- L-Threonine <=> Glycine. L-Threonine <=> Glycine + Acetaldehyde (R00751, EC 4.1.2.48). Catalysed by threonine aldolase: 143029137, 143030574.
- (S)-Lactate <=> Pyruvate. (S)-Lactate + NAD+ <=> Pyruvate + NADH + H+ (R00703, EC 1.1.1.27). Catalysed by L-lactate dehydrogenase: Ldh (143038081).
- L-Rhamnono-1,4-lactone <=> L-Rhamnonate. L-Rhamnono-1,4-lactone + H2O <=> L-Rhamnonate (R03772, EC 3.1.1.65). Catalysed by L-rhamnono-1,4-lactonase: 143029279.
- 6-Hydroxyhexanoic acid <=> Adipate semialdehyde. 6-Hydroxyhexanoic acid + NADP+ <=> Adipate semialdehyde + NADPH + H+ (R05231, EC 1.1.1.2). Catalysed by alcohol dehydrogenase (NADP+): 143018500.
- meso-2,6-Diaminoheptanedioate <=> L-Lysine. meso-2,6-Diaminoheptanedioate <=> L-Lysine + CO2 (R00451, EC 4.1.1.20). Catalysed by diaminopimelate decarboxylase: 143018211.
- 3-Hydroxy-3-(4-methylpent-3-en-1-yl)glutaryl-CoA <=> 7-Methyl-3-oxo-6-octenoyl-CoA. 3-Hydroxy-3-(4-methylpent-3-en-1-yl)glutaryl-CoA <=> 7-Methyl-3-oxo-6-octenoyl-CoA + Acetate (R08090, EC 4.1.3.4). Catalysed by hydroxymethylglutaryl-CoA lyase: Hmgcl (143034452).
- 3-Hydroxy-5-methylhex-4-enoyl-CoA <=> 5-Methyl-3-oxo-4-hexenoyl-CoA. 3-Hydroxy-5-methylhex-4-enoyl-CoA + NAD+ <=> 5-Methyl-3-oxo-4-hexenoyl-CoA + NADH + H+ (R08094, EC 1.1.1.35). Catalysed by 3-hydroxyacyl-CoA dehydrogenase: 143020336.
- O-Phospho-L-serine <=> 3-Phosphonooxypyruvate. O-Phospho-L-serine + 2-Oxoglutarate <=> 3-Phosphonooxypyruvate + L-Glutamate (R04173, EC 2.6.1.52). Catalysed by phosphoserine aminotransferase: 143033277.
- Chloroacetaldehyde <=> Chloroacetic acid. Chloroacetaldehyde + NAD+ + H2O <=> Chloroacetic acid + NADH + H+ (R05286, EC 1.2.1.3). Catalysed by aldehyde dehydrogenase (NAD+): 143038575.
- trans-3-Chloro-2-propene-1-ol <=> trans-3-Chloroallyl aldehyde. trans-3-Chloro-2-propene-1-ol + NAD+ <=> trans-3-Chloroallyl aldehyde + NADH + H+ (R05233, EC 1.1.1.1). Catalysed by S-(hydroxymethyl)glutathione dehydrogenase / alcohol dehydrogenase: 143023160.
- trans-3-Chloroallyl aldehyde <=> trans-3-Chloroacrylic acid. trans-3-Chloroallyl aldehyde + H2O <=> trans-3-Chloroacrylic acid + 2 H+ (R05237, EC 1.2.1.3). Catalysed by aldehyde dehydrogenase (NAD+): 143038575.
- cis-3-Chloro-2-propene-1-ol <=> cis-3-Chloroallyl aldehyde. cis-3-Chloro-2-propene-1-ol + NAD+ <=> cis-3-Chloroallyl aldehyde + NADH + H+ (R05234, EC 1.1.1.1). Catalysed by S-(hydroxymethyl)glutathione dehydrogenase / alcohol dehydrogenase: 143023160.
- cis-3-Chloroallyl aldehyde <=> cis-3-Chloroacrylic acid. cis-3-Chloroallyl aldehyde + H2O <=> cis-3-Chloroacrylic acid + 2 H+ (R05238, EC 1.2.1.3). Catalysed by aldehyde dehydrogenase (NAD+): 143038575.
- 1-Hydroxymethylnaphthalene <=> 1-Naphthaldehyde. 1-Hydroxymethylnaphthalene + NAD+ <=> 1-Naphthaldehyde + NADH + H+ (R06917, EC 1.1.1.1). Catalysed by S-(hydroxymethyl)glutathione dehydrogenase / alcohol dehydrogenase: 143023160.
- (2-Naphthyl)methanol <=> 2-Naphthaldehyde. (2-Naphthyl)methanol + NAD+ <=> 2-Naphthaldehyde + NADH + H+ (R06927, EC 1.1.1.1). Catalysed by S-(hydroxymethyl)glutathione dehydrogenase / alcohol dehydrogenase: 143023160.
- L-Fuconate <=> 2-Dehydro-3-deoxy-L-fuconate. L-Fuconate <=> 2-Dehydro-3-deoxy-L-fuconate + H2O (R03688, EC 4.2.1.68). Catalysed by L-fuconate dehydratase: 143021209.

[Other genes on the map]
- Amacr (143039292): alpha-methylacyl-CoA racemase [K01796; EC 5.1.99.4]
- 143033402: L-fucose mutarotase [K02431; EC 5.1.3.29]

[Modules complete in this genome]
- Pentose phosphate pathway, oxidative phase, glucose-6P => ribulose-5P (M00006)
- Pentose phosphate pathway, non-oxidative phase, fructose-6P => ribose-5P (M00007)
